# Microbial metabolism in diverse environments - Rhodococcus koreensis (part 2 of 4)
KEGG pathway rko01120
Organism: Rhodococcus koreensis (Prokaryotes > Bacteria > Actinomycetota > Rhodococcus)
Projected from a reference pathway through KEGG orthologs, so not all of it need apply to this organism.

[Trans-cinnamate degradation, trans-cinnamate => acetyl-CoA (module M00545, partly present)]
7. 2-Hydroxy-2,4-pentadienoate <=> 4-Hydroxy-2-oxopentanoate. Reaction R02601 (JWS14_15315, JWS14_19335, JWS14_24455, JWS14_31715, JWS14_41310), as in step 5 of module M00569.
8. 4-Hydroxy-2-oxopentanoate <=> Acetaldehyde. Reaction R00750 (dmpG), as in step 6 of module M00569.
9. Acetaldehyde <=> Acetyl-CoA. Reaction R00228 (JWS14_19330, JWS14_24460, JWS14_31720, JWS14_41335, JWS14_47120), as in step 7 of module M00569.

[Methylcitrate cycle (module M00982, partly present)]
1. Oxaloacetate + Propanoyl-CoA <=> 2-Methylcitrate. Reaction R00931. No gene is listed for this step.
2. 2-Methylcitrate <=> 2-Methyl-trans-aconitate. Reaction R11263. No gene is listed for this step.
3. 2-Methyl-trans-aconitate <=> (Z)-But-2-ene-1,2,3-tricarboxylate. Reaction R11264. No gene is listed for this step.
4. (Z)-But-2-ene-1,2,3-tricarboxylate <=> (2S,3R)-3-Hydroxybutane-1,2,3-tricarboxylate. (2S,3R)-3-Hydroxybutane-1,2,3-tricarboxylate <=> (Z)-But-2-ene-1,2,3-tricarboxylate + H2O (R04425, EC 4.2.1.99). Catalysed by aconitate hydratase A / 2-methylisocitrate dehydratase: JWS14_12510, acnA.
5. (2S,3R)-3-Hydroxybutane-1,2,3-tricarboxylate <=> Succinate. (2S,3R)-3-Hydroxybutane-1,2,3-tricarboxylate <=> Pyruvate + Succinate (R00409, EC 4.1.3.30). Catalysed by isocitrate/methylisocitrate lyase: aceA (JWS14_11090).
6. Succinate <=> Fumarate. Reaction R02164 (JWS14_05455, JWS14_33980, JWS14_05450, JWS14_33975, sdhC, JWS14_15640, JWS14_33985), as in step 6 of module M00173.
7. Fumarate <=> (S)-Malate. Reaction R01082 (JWS14_32240, JWS14_32055), as in step 5 of module M00173.
8. (S)-Malate <=> Oxaloacetate. Reaction R00342 (JWS14_33970), as in step 2 of module M00168. Alternatively: (S)-Malate + Quinone <=> Oxaloacetate + Hydroquinone (R00361, EC 1.1.5.4). Catalysed by malate dehydrogenase (quinone): mqo (JWS14_35780).

[Benzoate degradation, cyclohexanecarboxylic acid =>pimeloyl-CoA (module M00540, partly present)]
1. Cyclohexane-1-carboxylate <=> Cyclohexane-1-carbonyl-CoA. Reaction R05620. No gene is listed for this step.
2. Cyclohexane-1-carbonyl-CoA <=> Cyclohex-1-ene-1-carbonyl-CoA. Cyclohexane-1-carbonyl-CoA + Acceptor <=> Cyclohex-1-ene-1-carbonyl-CoA + Reduced acceptor (R05619, EC 1.3.-.-). Catalysed by cyclohexanecarboxyl-CoA dehydrogenase: JWS14_14065.
3. Cyclohex-1-ene-1-carbonyl-CoA <=> 2-Hydroxycyclohexane-1-carbonyl-CoA. Reaction R05600. No gene is listed for this step.
4. 2-Hydroxycyclohexane-1-carbonyl-CoA <=> 2-Oxocyclohexane-1-carbonyl-CoA. 2-Hydroxycyclohexane-1-carbonyl-CoA + NAD+ <=> 2-Oxocyclohexane-1-carbonyl-CoA + NADH + H+ (R05582, EC 1.1.1.-). Catalysed by 2-hydroxycyclohexanecarboxyl-CoA dehydrogenase: JWS14_00345, JWS14_13750, JWS14_14480, JWS14_14660, JWS14_47430.
5. 2-Oxocyclohexane-1-carbonyl-CoA <=> Pimeloyl-CoA. 2-Oxocyclohexane-1-carbonyl-CoA + H2O <=> Pimeloyl-CoA (R05592, EC 3.1.2.-). Catalysed by 2-ketocyclohexanecarboxyl-CoA hydrolase: JWS14_14390.

[Toluene degradation, toluene => benzoate (module M00538, partly present)]
1. Toluene <=> Benzyl alcohol. Benzyl alcohol + 2 Oxidized ferredoxin + H2O <=> Toluene + Oxygen + 2 Reduced ferredoxin + 2 H+ (R02550, EC 1.14.13.-). Catalysed by toluene monooxygenase system protein A: JWS14_48075; toluene monooxygenase system protein B: JWS14_48080; toluene monooxygenase system ferredoxin subunit: JWS14_48095; toluene monooxygenase system protein D: JWS14_48085; toluene monooxygenase system protein E: JWS14_48090.
2. Benzyl alcohol <=> Benzaldehyde. Benzyl alcohol + NAD+ <=> Benzaldehyde + NADH + H+ (R01763, EC 1.1.1.90). Catalysed by aryl-alcohol dehydrogenase: JWS14_00690, JWS14_14095, JWS14_14575, JWS14_26945, JWS14_40050.
3. Benzaldehyde <=> Benzoate. Reaction R01419. No gene is listed for this step.

[Further reactions]
  Acetyl-CoA <=> Malonyl-CoA. ATP + Acetyl-CoA + HCO3- <=> ADP + Orthophosphate + Malonyl-CoA (R00742, EC 6.4.1.2). Catalysed by acetyl-CoA carboxylase, biotin carboxylase subunit: JWS14_13855, JWS14_17300; acetyl-CoA carboxylase biotin carboxyl carrier protein: JWS14_13850, JWS14_17305, JWS14_34480; acetyl-CoA/propionyl-CoA/long-chain acyl-CoA carboxylase, biotin carboxylase, biotin carboxyl carrier protein: JWS14_00340, JWS14_20155, JWS14_34185; acetyl-CoA/propionyl-CoA carboxylase carboxyl transferase subunit: JWS14_06235.
  3-Hydroxypropionyl-CoA <=> Propenoyl-CoA. 3-Hydroxypropionyl-CoA <=> Propenoyl-CoA + H2O (R03045, EC 4.2.1.116, 4.2.1.17). Catalysed by enoyl-CoA hydratase: JWS14_07885, JWS14_22360, JWS14_24710, JWS14_24995, JWS14_35010, JWS14_38870; 3-hydroxyacyl-CoA dehydrogenase / enoyl-CoA hydratase / 3-hydroxybutyryl-CoA epimerase: JWS14_22910, JWS14_43825; 3-hydroxypropionyl-coenzyme A dehydratase: JWS14_47335.
  Propenoyl-CoA <=> Propanoyl-CoA. Propanoyl-CoA + NADP+ <=> Propenoyl-CoA + NADPH + H+ (R00919, EC 1.3.1.-). Catalysed by acrylyl-CoA reductase (NADPH): JWS14_13965.
  Propanoyl-CoA <=> (S)-Methylmalonyl-CoA. ATP + Propanoyl-CoA + HCO3- <=> ADP + Orthophosphate + (S)-Methylmalonyl-CoA (R01859, EC 6.4.1.3). Catalysed by acetyl-CoA/propionyl-CoA/long-chain acyl-CoA carboxylase, biotin carboxylase, biotin carboxyl carrier protein: JWS14_00340, JWS14_20155, JWS14_34185; acetyl-CoA/propionyl-CoA carboxylase carboxyl transferase subunit: JWS14_06235; propionyl-CoA/long-chain acyl-CoA carboxylase carboxyl transferase subunit: JWS14_20165, JWS14_34235; acyl-CoA carboxylase epsilon subunit: JWS14_34230.
  (S)-Methylmalonyl-CoA <=> (R)-Methylmalonyl-CoA. (R)-Methylmalonyl-CoA <=> (S)-Methylmalonyl-CoA (R02765, EC 5.1.99.1). Catalysed by methylmalonyl-CoA/ethylmalonyl-CoA epimerase: mce (JWS14_07500).
  (R)-Methylmalonyl-CoA <=> Succinyl-CoA (R00833, EC 5.4.99.2). Catalysed by methylmalonyl-CoA mutase: JWS14_37855, scpA (JWS14_37860).
  2-Methylfumaryl-CoA <=> 3-Methylfumaryl-CoA (R09283, EC 5.4.1.3). Catalysed by 2-methylfumaryl-CoA isomerase: JWS14_15115.
  3-Methylfumaryl-CoA <=> (3S)-Citramalyl-CoA. 3-Methylfumaryl-CoA + H2O <=> (3S)-Citramalyl-CoA (R09282, EC 4.2.1.153). Catalysed by 3-methylfumaryl-CoA hydratase: JWS14_41695.
  Acetoacetyl-CoA <=> (R)-3-Hydroxybutanoyl-CoA. (R)-3-Hydroxybutanoyl-CoA + NADP+ <=> Acetoacetyl-CoA + NADPH + H+ (R01977, EC 1.1.1.36). Catalysed by acetoacetyl-CoA reductase: JWS14_12725.
  Crotonoyl-CoA <=> (2S)-Ethylmalonyl-CoA. (2S)-Ethylmalonyl-CoA + NADP+ <=> Crotonoyl-CoA + CO2 + NADPH + H+ (R09291, EC 1.3.1.85). Catalysed by crotonyl-CoA carboxylase/reductase: ccrA (JWS14_45090), ccrA (JWS14_48900).
  (2S)-Ethylmalonyl-CoA <=> (2R)-Ethylmalonyl-CoA (R09979, EC 5.1.99.1). Catalysed by methylmalonyl-CoA/ethylmalonyl-CoA epimerase: mce.
  Oxaloacetate + Acetyl-CoA <=> Citrate. Citrate + CoA <=> Acetyl-CoA + H2O + Oxaloacetate (R00351, EC 2.3.3.1). Catalysed by citrate synthase: JWS14_27535, JWS14_27555, JWS14_44205, JWS14_44410, JWS14_47965.
  Isocitrate <=> Oxalosuccinate. Isocitrate + NADP+ <=> Oxalosuccinate + NADPH + H+ (R01899, EC 1.1.1.42). Catalysed by isocitrate dehydrogenase: JWS14_25845, JWS14_33940.
  Oxalosuccinate <=> 2-Oxoglutarate. Oxalosuccinate <=> 2-Oxoglutarate + CO2 (R00268, EC 1.1.1.42). Catalysed by isocitrate dehydrogenase: JWS14_25845, JWS14_33940.
  2-Oxoglutarate <=> L-Glutamate. L-Glutamate + NADP+ + H2O <=> 2-Oxoglutarate + Ammonia + NADPH + H+ (R00248, EC 1.4.1.13, 1.4.1.3, 1.4.1.4). Catalysed by glutamate dehydrogenase (NAD(P)+): JWS14_03980, JWS14_29085, JWS14_42795; glutamate dehydrogenase (NADP+): gdhA (JWS14_07220), gdhA (JWS14_18425); glutamate synthase (NADPH) large chain: gltB (JWS14_05250), JWS14_09110, gltB (JWS14_20050); glutamate synthase (NADPH) small chain: JWS14_05245, JWS14_20055.
  L-2-Aminoadipate 6-semialdehyde <=> L-2-Aminoadipate (R13037). Catalysed by L-aminoadipate-semialdehyde dehydrogenase: JWS14_34145.
  Glycine <=> L-Serine. 5,10-Methylenetetrahydrofolate + Glycine + H2O <=> Tetrahydrofolate + L-Serine (R00945, EC 2.1.2.1). Catalysed by glycine hydroxymethyltransferase: JWS14_09315, JWS14_15255, JWS14_16780, JWS14_32030, JWS14_48115.
  Hydroxypyruvate <=> D-Glycerate. D-Glycerate + NAD+ <=> Hydroxypyruvate + NADH + H+ (R01388, EC 1.1.1.26). Catalysed by glyoxylate reductase: JWS14_27180.
  D-Glycerate <=> 2-Phospho-D-glycerate. D-Glycerate + ATP <=> 2-Phospho-D-glycerate + ADP (R08572, EC 2.7.1.165). Catalysed by glycerate 2-kinase: JWS14_05925, JWS14_13495, JWS14_15675.
  2-Phospho-D-glycerate <=> Phosphoenolpyruvate. 2-Phospho-D-glycerate <=> Phosphoenolpyruvate + H2O (R00658, EC 4.2.1.11). Catalysed by enolase 1/2/3: eno (JWS14_31600).
  4-Methylbenzyl alcohol <=> p-Tolualdehyde. 4-Methylbenzyl alcohol + NAD+ <=> p-Tolualdehyde + NADH + H+ (R05282, EC 1.1.1.90). Catalysed by aryl-alcohol dehydrogenase: JWS14_00690, JWS14_14095, JWS14_14575, JWS14_26945, JWS14_40050.
  2-Methylbenzyl alcohol <=> 2-Methylbenzaldehyde. 2-Methylbenzyl alcohol + NAD+ <=> 2-Methylbenzaldehyde + NADH + H+ (R05348, EC 1.1.1.90). Catalysed by aryl-alcohol dehydrogenase: JWS14_00690, JWS14_14095, JWS14_14575, JWS14_26945, JWS14_40050.
  3-Methylbenzyl alcohol <=> 3-Methylbenzaldehyde. 3-Methylbenzyl alcohol + NAD+ <=> 3-Methylbenzaldehyde + NADH + H+ (R05347, EC 1.1.1.90). Catalysed by aryl-alcohol dehydrogenase: JWS14_00690, JWS14_14095, JWS14_14575, JWS14_26945, JWS14_40050.
  Biphenyl-2,3-diol <=> 2-Hydroxy-6-oxo-6-phenylhexa-2,4-dienoate. Biphenyl-2,3-diol + Oxygen <=> 2-Hydroxy-6-oxo-6-phenylhexa-2,4-dienoate (R03462, EC 1.13.11.39). Catalysed by biphenyl-2,3-diol 1,2-dioxygenase: JWS14_43435.
  2,3-Dihydroxy-4'-chlorobiphenyl <=> 2-Hydroxy-6-oxo-6-(4'-chlorophenyl)-hexa-2,4-dienoate. 2,3-Dihydroxy-4'-chlorobiphenyl + Oxygen <=> 2-Hydroxy-6-oxo-6-(4'-chlorophenyl)-hexa-2,4-dienoate (R05245, EC 1.13.11.39). Catalysed by biphenyl-2,3-diol 1,2-dioxygenase: JWS14_43435.
  5,10-Methylenetetrahydromethanopterin <=> 5-Methyl-5,6,7,8-tetrahydromethanopterin. 5,10-Methylenetetrahydromethanopterin + Reduced coenzyme F420 <=> 5-Methyl-5,6,7,8-tetrahydromethanopterin + Coenzyme F420 (R04464, EC 1.5.98.2). Catalysed by 5,10-methylenetetrahydromethanopterin reductase: JWS14_25785, JWS14_43070, JWS14_45920.
  Nicotine <=> (S)-6-Hydroxynicotine. Nicotine + Acceptor + H2O <=> (S)-6-Hydroxynicotine + Reduced acceptor (R02860, EC 1.5.99.4). Catalysed by nicotine dehydrogenase subunit A: JWS14_44780.
  (R)-Nicotine <=> (R)-6-Hydroxynicotine. (R)-Nicotine + Acceptor + H2O <=> (R)-6-Hydroxynicotine + Reduced acceptor (R07946, EC 1.5.99.4). Catalysed by nicotine dehydrogenase subunit A: JWS14_44780.
  Acetate <=> Acetyl-CoA. ATP + Acetate + CoA <=> AMP + Diphosphate + Acetyl-CoA (R00235, EC 6.2.1.1). Catalysed by acetyl-CoA synthetase: JWS14_08285, JWS14_14520, JWS14_16195, acs (JWS14_23460), JWS14_25760, acs (JWS14_29385), JWS14_35710.
  10-Formyltetrahydrofolate <=> 5,10-Methenyltetrahydrofolate. 5,10-Methenyltetrahydrofolate + H2O <=> 10-Formyltetrahydrofolate + H+ (R01655, EC 3.5.4.9). Catalysed by methylenetetrahydrofolate dehydrogenase (NADP+) / methenyltetrahydrofolate cyclohydrolase: JWS14_16690, JWS14_16750, JWS14_33920, JWS14_41745.
  5,10-Methenyltetrahydrofolate <=> 5,10-Methylenetetrahydrofolate. 5,10-Methylenetetrahydrofolate + NADP+ <=> 5,10-Methenyltetrahydrofolate + NADPH (R01220, EC 1.5.1.5). Catalysed by methylenetetrahydrofolate dehydrogenase (NADP+) / methenyltetrahydrofolate cyclohydrolase: JWS14_16690, JWS14_16750, JWS14_33920, JWS14_41745.
  5,10-Methylenetetrahydrofolate <=> 5-Methyltetrahydrofolate. 5-Methyltetrahydrofolate + NAD+ <=> 5,10-Methylenetetrahydrofolate + NADH + H+ (R07168, EC 1.5.1.54). Catalysed by methylenetetrahydrofolate reductase (NADH): metF (JWS14_05740).
  5-Aminopentanal <=> 5-Aminopentanoate. 5-Aminopentanal + NAD+ + H2O <=> 5-Aminopentanoate + NADH + H+ (R12215, EC 1.2.1.19). Catalysed by aminobutyraldehyde dehydrogenase: JWS14_04090, JWS14_14705, JWS14_18020, JWS14_38410.
  Maleic acid <=> Fumarate (R01087, EC 5.2.1.1). Catalysed by maleate isomerase: JWS14_19420, JWS14_24965.
  (2R)-O-Phospho-3-sulfolactate <=> (2R)-3-Sulfolactate. (2R)-O-Phospho-3-sulfolactate + H2O <=> (2R)-3-Sulfolactate + Orthophosphate (R05789, EC 3.1.3.71). Catalysed by 2-phosphosulfolactate phosphatase: JWS14_36145.
  (2R)-3-Sulfolactate <=> 3-Sulfopyruvate. (2R)-3-Sulfolactate + NAD+ <=> 3-Sulfopyruvate + NADH + H+ (R07136, EC 1.1.1.37). Catalysed by malate dehydrogenase: JWS14_33970.
  p-Cumate <=> cis-2,3-Dihydroxy-2,3-dihydro-p-cumate. p-Cumate + Oxygen + NADH + H+ <=> cis-2,3-Dihydroxy-2,3-dihydro-p-cumate + NAD+ (R05247, EC 1.14.12.25). Catalysed by p-cumate 2,3-dioxygenase subunit alpha: JWS14_14210; p-cumate 2,3-dioxygenase subunit beta: JWS14_14215.
  cis-2,3-Dihydroxy-2,3-dihydro-p-cumate <=> 2,3-Dihydroxy-p-cumate. cis-2,3-Dihydroxy-2,3-dihydro-p-cumate + NAD+ <=> 2,3-Dihydroxy-p-cumate + NADH + H+ (R05240, EC 1.3.1.58). Catalysed by 2,3-dihydroxy-2,3-dihydro-p-cumate dehydrogenase: JWS14_14225.
  2-Dehydro-3-deoxy-D-gluconate <=> 2-Dehydro-3-deoxy-6-phospho-D-gluconate. ATP + 2-Dehydro-3-deoxy-D-gluconate <=> ADP + 2-Dehydro-3-deoxy-6-phospho-D-gluconate (R01541, EC 2.7.1.45). Catalysed by 2-dehydro-3-deoxygluconokinase: JWS14_12905, JWS14_13975, JWS14_17405.
  3-Oxopropanoate <=> Acetyl-CoA. 3-Oxopropanoate + CoA + NAD+ <=> Acetyl-CoA + CO2 + NADH + H+ (R00705, EC 1.2.1.18, 1.2.1.27). Catalysed by malonate-semialdehyde dehydrogenase (acetylating) / methylmalonate-semialdehyde dehydrogenase: JWS14_06980, JWS14_07905, JWS14_13680, JWS14_24145, JWS14_24530, JWS14_38925, JWS14_38965, JWS14_45070, JWS14_47240.
  3-Oxopropanoate <=> Acetyl-CoA. 3-Oxopropanoate + CoA + NADP+ <=> Acetyl-CoA + CO2 + NADPH + H+ (R00706, EC 1.2.1.18). Catalysed by malonate-semialdehyde dehydrogenase (acetylating) / methylmalonate-semialdehyde dehydrogenase: JWS14_06980, JWS14_07905, JWS14_13680, JWS14_24145, JWS14_24530, JWS14_38925, JWS14_38965, JWS14_45070, JWS14_47240.
  Glycerone <=> Glycerone phosphate. ATP + Glycerone <=> ADP + Glycerone phosphate (R01011, EC 2.7.1.29). Catalysed by triose/dihydroxyacetone kinase / FAD-AMP lyase (cyclizing): dhaL (JWS14_09475).
  Benzoyl-CoA <=> Cyclohexa-1,5-diene-1-carbonyl-CoA. Benzoyl-CoA + Reduced ferredoxin + 2 ATP + 2 H2O <=> Cyclohexa-1,5-diene-1-carbonyl-CoA + Oxidized ferredoxin + 2 Orthophosphate + 2 ADP (R02451, EC 1.3.7.8). Catalysed by benzoyl-CoA reductase subunit C: JWS14_14645; benzoyl-CoA reductase subunit B: JWS14_14650.
  4-Isopropylbenzaldehyde <=> p-Cumate. 4-Isopropylbenzaldehyde + NAD+ + H2O <=> p-Cumate + NADH + H+ (R05235, EC 1.2.1.29). Catalysed by p-cumic aldehyde dehydrogenase: JWS14_44130.
  Phthalate <=> cis-4,5-Dihydroxycyclohexa-1(6),2-diene-1,2-dicarboxylate. Phthalate + Oxygen + NADH + H+ <=> cis-4,5-Dihydroxycyclohexa-1(6),2-diene-1,2-dicarboxylate + NAD+ (R03630, EC 1.14.12.7). Catalysed by phthalate 4,5-dioxygenase: JWS14_40240.
  cis-4,5-Dihydroxycyclohexa-1(6),2-diene-1,2-dicarboxylate <=> 4,5-Dihydroxyphthalate. cis-4,5-Dihydroxycyclohexa-1(6),2-diene-1,2-dicarboxylate + NAD+ <=> 4,5-Dihydroxyphthalate + NADH + H+ (R05275, EC 1.3.1.64). Catalysed by phthalate 4,5-cis-dihydrodiol dehydrogenase: JWS14_17115.
  3,4-Dihydroxyphthalate <=> 3,4-Dihydroxybenzoate. 3,4-Dihydroxyphthalate <=> 3,4-Dihydroxybenzoate + CO2 (R01634, EC 4.1.1.69). Catalysed by 3,4-dihydroxyphthalate decarboxylase: JWS14_17140.
  Nitrite <=> Ammonia. Ammonia + 3 NADP+ + 2 H2O <=> Nitrite + 3 NADPH + 3 H+ (R00789, EC 1.7.1.4). Catalysed by nitrite reductase [NAD(P)H] small subunit: JWS14_04525; nitrite reductase [NAD(P)H] large subunit: JWS14_04520.
  Acetaldehyde <=> Acetate. Acetaldehyde + NAD+ + H2O <=> Acetate + NADH + H+ (R00710, EC 1.2.1.3). Catalysed by aldehyde dehydrogenase (NAD+): JWS14_00300, JWS14_03985, JWS14_08980, JWS14_10805, JWS14_14580, JWS14_16015, JWS14_16080, JWS14_16220, JWS14_16645, JWS14_20740, JWS14_25025, JWS14_25710, JWS14_25755, JWS14_28405, JWS14_38960, JWS14_41485, JWS14_41660, JWS14_42060, JWS14_44075, JWS14_44210, JWS14_44425.
  Acetate <=> Acetyl-CoA. ATP + Acetate + CoA <=> ADP + Acetyl-CoA + Orthophosphate (R00229, EC 6.2.1.13). Catalysed by acetate---CoA ligase (ADP-forming): JWS14_02550, JWS14_43760.
  Acetaldehyde <=> Acetate. Acetaldehyde + NADP+ + H2O <=> Acetate + NADPH + H+ (R00711, EC 1.2.1.5, 1.2.1.-). Catalysed by aldehyde dehydrogenase (NAD(P)+): JWS14_08805; aldehyde dehydrogenase: JWS14_33155, JWS14_48710.
  Glycolate <=> Glyoxylate. Glycolate + Oxygen <=> Glyoxylate + Hydrogen peroxide (R00475, EC 1.1.3.15). Catalysed by glycolate dehydrogenase FAD-linked subunit: JWS14_08170, JWS14_17615, JWS14_19265.
  Glycolate <=> Glyoxylate. Glycolate + Acceptor <=> Glyoxylate + Reduced acceptor (R00476, EC 1.1.99.14). Catalysed by glycolate dehydrogenase FAD-linked subunit: JWS14_08170, JWS14_17615, JWS14_19265.
  Glycolate <=> Glyoxylate. Glycolate + NAD+ <=> Glyoxylate + NADH + H+ (R00717, EC 1.1.1.26). Catalysed by glyoxylate reductase: JWS14_27180.
  Succinate + 2-Hydroxy-2,4-pentadienoate <=> 2-Hydroxy-6-oxonona-2,4-diene-1,9-dioate. 2-Hydroxy-2,4-pentadienoate + Succinate <=> 2-Hydroxy-6-oxonona-2,4-diene-1,9-dioate + H2O (R02603, EC 3.7.1.14). Catalysed by 2-hydroxy-6-oxonona-2,4-dienedioate hydrolase: JWS14_14425.
  Fumarate + Acetoacetate <=> 4-Fumarylacetoacetate. Acetoacetate + Fumarate <=> 4-Fumarylacetoacetate + H2O (R01364, EC 3.7.1.2). Catalysed by fumarylacetoacetase: fahA (JWS14_12030).
  (S)-Malate <=> Glyoxylate. (S)-Malate + CoA <=> Acetyl-CoA + H2O + Glyoxylate (R00472, EC 2.3.3.9). Catalysed by malate synthase: JWS14_04700, JWS14_13455.
  Pyruvate <=> Phosphoenolpyruvate. ATP + Pyruvate <=> ADP + Phosphoenolpyruvate (R00200, EC 2.7.1.40). Catalysed by pyruvate kinase: pyk (JWS14_05240), pyk (JWS14_13460), pyk (JWS14_15670), pyk (JWS14_40875).
  Phosphoenolpyruvate <=> Enolpyruvoyl-2-diphospho-5'-guanosine. Phosphoenolpyruvate + GTP <=> Enolpyruvoyl-2-diphospho-5'-guanosine + Diphosphate (R12646, EC 2.7.7.105). Catalysed by 2-phospho-L-lactate/phosphoenolpyruvate guanylyltransferase: cofC.
  Enolpyruvoyl-2-diphospho-5'-guanosine + 7,8-Didemethyl-8-hydroxy-5-deazariboflavin <=> Dehydro coenzyme F420-0. Enolpyruvoyl-2-diphospho-5'-guanosine + 7,8-Didemethyl-8-hydroxy-5-deazariboflavin <=> GMP + Dehydro coenzyme F420-0 (R12648, EC 2.7.8.28). Catalysed by LPPG:FO 2-phospho-L-lactate transferase: JWS14_25815, JWS14_34325.
  Dehydro coenzyme F420-0 <=> Coenzyme F420-0. Coenzyme F420-0 + FMN <=> Dehydro coenzyme F420-0 + Reduced FMN (R12720, EC 1.3.8.17). Catalysed by dehydro coenzyme F420 reductase / coenzyme F420-0:L-glutamate ligase / coenzyme F420-1:gamma-L-glutamate ligase: JWS14_25820, JWS14_34320.
  Pyruvate <=> Acetyl-CoA. Pyruvate + CoA + NAD+ <=> Acetyl-CoA + CO2 + NADH + H+ (R00209, EC 1.2.1.104). Catalysed by pyruvate dehydrogenase E1 component subunit alpha: JWS14_03760; pyruvate dehydrogenase E1 component subunit beta: JWS14_03755; pyruvate dehydrogenase E1 component: aceE (JWS14_06210), aceE (JWS14_13465), JWS14_16870, JWS14_38600, JWS14_45285, JWS14_47825; dihydrolipoyl dehydrogenase: lpdA (JWS14_03745), lpdA (JWS14_11195), lpdA (JWS14_15230), lpdA (JWS14_16905), lpdA (JWS14_17580), lpdA (JWS14_28915), lpdA (JWS14_42325); pyruvate dehydrogenase E2 component (dihydrolipoyllysine-residue acetyltransferase): JWS14_03750, sucB (JWS14_05975), JWS14_28920.
  Pyruvate + Succinate semialdehyde <=> 2,4-Dihydroxyhept-2-enedioate. Succinate semialdehyde + Pyruvate <=> 2,4-Dihydroxyhept-2-enedioate (R01647, EC 4.1.2.52). Catalysed by 4-hydroxy-2-oxoheptanedioate aldolase: JWS14_10715, JWS14_15385, JWS14_21135, JWS14_25410.
  Succinate semialdehyde <=> Succinate. Succinate semialdehyde + NAD+ + H2O <=> Succinate + NADH + H+ (R00713, EC 1.2.1.16). Catalysed by succinate-semialdehyde dehydrogenase / glutarate-semialdehyde dehydrogenase: JWS14_04320, JWS14_10195, JWS14_20960, JWS14_21595, JWS14_24505, JWS14_26600, JWS14_29350, JWS14_30535, JWS14_30660, JWS14_36230, JWS14_41515, JWS14_42480, JWS14_44835, JWS14_46245, JWS14_48120.
  Succinate semialdehyde <=> Succinate. Succinate semialdehyde + NADP+ + H2O <=> Succinate + NADPH + H+ (R00714, EC 1.2.1.16, 1.2.1.79). Catalysed by succinate-semialdehyde dehydrogenase / glutarate-semialdehyde dehydrogenase: JWS14_04320, JWS14_10195, JWS14_20960, JWS14_21595, JWS14_24505, JWS14_26600, JWS14_29350, JWS14_30535, JWS14_30660, JWS14_36230, JWS14_41515, JWS14_42480, JWS14_44835, JWS14_46245, JWS14_48120.
  (S)-3-Hydroxybutanoyl-CoA <=> Acetoacetyl-CoA. (S)-3-Hydroxybutanoyl-CoA + NADP+ <=> Acetoacetyl-CoA + NADPH + H+ (R01976, EC 1.1.1.157). Catalysed by 3-hydroxybutyryl-CoA dehydrogenase: JWS14_11085, JWS14_11525, JWS14_15055, JWS14_28045, JWS14_40210.
  4-Methylcatechol <=> 3-Methyl-cis,cis-hexadienedioate. 4-Methylcatechol + Oxygen <=> 3-Methyl-cis,cis-hexadienedioate (R05299, EC 1.13.11.1). Catalysed by catechol 1,2-dioxygenase: catA.
  3-Methyl-cis,cis-hexadienedioate <=> 3-Methylmuconolactone (R09229, EC 5.5.1.1). Catalysed by muconate cycloisomerase: JWS14_12345.
  Oxaloacetate <=> Phosphoenolpyruvate. GTP + Oxaloacetate <=> GDP + Phosphoenolpyruvate + CO2 (R00431, EC 4.1.1.32). Catalysed by phosphoenolpyruvate carboxykinase (GTP): JWS14_28395, JWS14_39810, JWS14_42630.
  Oxaloacetate <=> Phosphoenolpyruvate. ITP + Oxaloacetate <=> IDP + Phosphoenolpyruvate + CO2 (R00726, EC 4.1.1.32). Catalysed by phosphoenolpyruvate carboxykinase (GTP): JWS14_28395, JWS14_39810, JWS14_42630.
  Adipate semialdehyde <=> Adipate. Adipate semialdehyde + NADP+ + H2O <=> Adipate + NADPH + H+ (R05099, EC 1.2.1.4). Catalysed by NADP-dependent aldehyde dehydrogenase: JWS14_15360, JWS14_29370.
  Adipyl-CoA <=> 5-Carboxy-2-pentenoyl-CoA. Adipyl-CoA + FAD <=> 5-Carboxy-2-pentenoyl-CoA + FADH2 (R06943, EC 1.3.99.-). Catalysed by acyl-CoA dehydrogenase: JWS14_15935, JWS14_20935.
  L-Glutamate <=> L-Glutamine. 2 L-Glutamate + NADP+ <=> L-Glutamine + 2-Oxoglutarate + NADPH + H+ (R00114, EC 1.4.1.13). Catalysed by glutamate synthase (NADPH) large chain: gltB, JWS14_09110; glutamate synthase (NADPH) small chain: JWS14_05245, JWS14_20055.
  L-Glutamate <=> 2-Oxoglutarate. L-Glutamate + NAD+ + H2O <=> 2-Oxoglutarate + Ammonia + NADH + H+ (R00243, EC 1.4.1.2, 1.4.1.3). Catalysed by glutamate dehydrogenase (NAD(P)+): JWS14_03980, JWS14_29085, JWS14_42795; glutamate dehydrogenase: JWS14_07160, JWS14_24695, JWS14_25615.
  2-Oxoglutarate <=> Succinyl-CoA. 2-Oxoglutarate + CoA + NAD+ <=> Succinyl-CoA + CO2 + NADH + H+ (R08549, EC 1.2.1.105). Catalysed by dihydrolipoyl dehydrogenase: lpdA; 2-oxoglutarate dehydrogenase E2 component (dihydrolipoamide succinyltransferase): JWS14_02570, JWS14_38605, JWS14_45280, JWS14_47150, JWS14_47830; multifunctional 2-oxoglutarate metabolism enzyme: JWS14_32815.
  L-Glutamate <=> 4-Aminobutanoate. L-Glutamate <=> 4-Aminobutanoate + CO2 (R00261, EC 4.1.1.15). Catalysed by glutamate decarboxylase: JWS14_32835.
  4-Aminobutanoate <=> Succinate semialdehyde. 4-Aminobutanoate + 2-Oxoglutarate <=> Succinate semialdehyde + L-Glutamate (R01648, EC 2.6.1.19). Catalysed by 4-aminobutyrate aminotransferase: JWS14_24510; 4-aminobutyrate aminotransferase / (S)-3-amino-2-methylpropionate transaminase / 5-aminovalerate transaminase: gabT.
  L-Glutamate <=> L-Glutamyl-tRNA(Glu). tRNA(Glu) + L-Glutamate + ATP <=> L-Glutamyl-tRNA(Glu) + Diphosphate + AMP (R05578, EC 6.1.1.17). Catalysed by glutamyl-tRNA synthetase: gluQRS (JWS14_22785), JWS14_35210.
  L-Glutamyl-tRNA(Glu) <=> (S)-4-Amino-5-oxopentanoate. L-Glutamyl-tRNA(Glu) + NADPH + H+ <=> (S)-4-Amino-5-oxopentanoate + tRNA(Glu) + NADP+ (R04109, EC 1.2.1.70). Catalysed by glutamyl-tRNA reductase: JWS14_10485.
  (S)-4-Amino-5-oxopentanoate <=> 5-Aminolevulinate. 5-Aminolevulinate <=> (S)-4-Amino-5-oxopentanoate (R02272, EC 5.4.3.8). Catalysed by glutamate-1-semialdehyde 2,1-aminomutase: hemL (JWS14_10415), JWS14_31355.
  5-Aminolevulinate <=> Porphobilinogen. 2 5-Aminolevulinate <=> Porphobilinogen + 2 H2O (R00036, EC 4.2.1.24). Catalysed by porphobilinogen synthase: hemB (JWS14_10470).
  Porphobilinogen <=> Hydroxymethylbilane. 4 Porphobilinogen + H2O <=> Hydroxymethylbilane + 4 Ammonia (R00084, EC 2.5.1.61). Catalysed by hydroxymethylbilane synthase: hemC (JWS14_10480).
  Hydroxymethylbilane <=> Uroporphyrinogen III. Hydroxymethylbilane <=> Uroporphyrinogen III + H2O (R03165, EC 4.2.1.75). Catalysed by uroporphyrinogen-III synthase: JWS14_32445, JWS14_34605; uroporphyrinogen III methyltransferase / synthase: JWS14_10475.
  Uroporphyrinogen III <=> Precorrin 2. 2 S-Adenosyl-L-methionine + Uroporphyrinogen III <=> 2 S-Adenosyl-L-homocysteine + Precorrin 2 (R03194, EC 2.1.1.107). Catalysed by uroporphyrin-III C-methyltransferase / precorrin-2 dehydrogenase / sirohydrochlorin ferrochelatase: cobA (JWS14_35810); uroporphyrinogen III methyltransferase / synthase: JWS14_10475.
  Precorrin 2 <=> Sirohydrochlorin. Precorrin 2 + NAD+ <=> Sirohydrochlorin + NADH + H+ (R03947, EC 1.3.1.76). Catalysed by uroporphyrin-III C-methyltransferase / precorrin-2 dehydrogenase / sirohydrochlorin ferrochelatase: cobA.
  Isocitrate <=> Glyoxylate. Isocitrate <=> Succinate + Glyoxylate (R00479, EC 4.1.3.1). Catalysed by isocitrate/methylisocitrate lyase: aceA.
  3-Phospho-D-glycerate <=> 3-Phosphonooxypyruvate. 3-Phospho-D-glycerate + NAD+ <=> 3-Phosphonooxypyruvate + NADH + H+ (R01513, EC 1.1.1.95). Catalysed by D-3-phosphoglycerate dehydrogenase / 2-oxoglutarate reductase: JWS14_03260, JWS14_29345, JWS14_35190.
  D-Fructose 6-phosphate <=> D-Erythrose 4-phosphate. D-Fructose 6-phosphate + Orthophosphate <=> Acetyl phosphate + D-Erythrose 4-phosphate + H2O (R00761, EC 4.1.2.22). Catalysed by xylulose-5-phosphate/fructose-6-phosphate phosphoketolase: JWS14_07690.
  D-Fructose 6-phosphate <=> D-Fructose 1,6-bisphosphate. Diphosphate + D-Fructose 6-phosphate <=> Orthophosphate + D-Fructose 1,6-bisphosphate (R00764, EC 2.7.1.90). Catalysed by ATP-dependent phosphofructokinase / diphosphate-dependent phosphofructokinase: JWS14_35140.
  D-Ribose 5-phosphate <=> 5-Phospho-alpha-D-ribose 1-diphosphate. ATP + D-Ribose 5-phosphate <=> AMP + 5-Phospho-alpha-D-ribose 1-diphosphate (R01049, EC 2.7.6.1). Catalysed by ribose-phosphate pyrophosphokinase: JWS14_31320.
  L-Serine <=> O-Acetyl-L-serine. L-Serine + Acetyl-CoA <=> O-Acetyl-L-serine + CoA (R00586, EC 2.3.1.30). Catalysed by serine O-acetyltransferase: JWS14_29830, JWS14_29850.
  Hydrogen sulfide + O-Acetyl-L-serine <=> Acetate + L-Cysteine. O-Acetyl-L-serine + Hydrogen sulfide <=> L-Cysteine + Acetate (R00897, EC 2.5.1.47). Catalysed by cysteine synthase: JWS14_10365.
  L-Serine <=> 5,10-Methylenetetrahydromethanopterin. L-Serine + 5,6,7,8-Tetrahydromethanopterin <=> 5,10-Methylenetetrahydromethanopterin + Glycine + H2O (R09099, EC 2.1.2.1). Catalysed by glycine hydroxymethyltransferase: JWS14_09315, JWS14_15255, JWS14_16780, JWS14_32030, JWS14_48115.
  2-Phospho-D-glycerate <=> 3-Phospho-D-glycerate (R01518, EC 5.4.2.11). Catalysed by 2,3-bisphosphoglycerate-dependent phosphoglycerate mutase: JWS14_10575.
  alpha-D-Glucose 6-phosphate <=> beta-D-Fructose 6-phosphate (R02740, EC 5.3.1.9). Catalysed by glucose-6-phosphate isomerase: pgi.
  Toluate <=> cis-1,2-Dihydroxy-4-methylcyclohexa-3,5-diene-1-carboxylate. Toluate + Oxygen + NADPH + H+ <=> cis-1,2-Dihydroxy-4-methylcyclohexa-3,5-diene-1-carboxylate + NADP+ (R05291, EC 1.14.12.-). Catalysed by benzoate/toluate 1,2-dioxygenase subunit alpha: benA; benzoate/toluate 1,2-dioxygenase subunit beta: benB; benzoate/toluate 1,2-dioxygenase reductase component: JWS14_12415.
  cis-1,2-Dihydroxy-4-methylcyclohexa-3,5-diene-1-carboxylate <=> 4-Methylcatechol. cis-1,2-Dihydroxy-4-methylcyclohexa-3,5-diene-1-carboxylate + NADP+ <=> 4-Methylcatechol + CO2 + NADPH + H+ (R05293, EC 1.3.1.67). Catalysed by dihydroxycyclohexadiene carboxylate dehydrogenase: JWS14_12420.
  Homogentisate <=> 4-Maleylacetoacetate. Homogentisate + Oxygen <=> 4-Maleylacetoacetate (R02519, EC 1.13.11.5). Catalysed by homogentisate 1,2-dioxygenase: JWS14_12040, JWS14_45925.
  Benzene-1,2,4-triol <=> 2-Maleylacetate. Benzene-1,2,4-triol + Oxygen <=> 2-Maleylacetate (R03891, EC 1.13.11.37). Catalysed by hydroxyquinol 1,2-dioxygenase: JWS14_29270, JWS14_41630.
  Benzene-1,2,4-triol <=> 3-Hydroxy-cis,cis-muconate. Benzene-1,2,4-triol + Oxygen <=> 3-Hydroxy-cis,cis-muconate (R04061, EC 1.13.11.37). Catalysed by hydroxyquinol 1,2-dioxygenase: JWS14_29270, JWS14_41630.
  2,5-Dihydroxybenzoate <=> Maleylpyruvate. 2,5-Dihydroxybenzoate + Oxygen <=> Maleylpyruvate (R02656, EC 1.13.11.4). Catalysed by gentisate 1,2-dioxygenase: JWS14_09550.
  Maleylpyruvate <=> 3-Fumarylpyruvate (R03868, EC 5.2.1.4). Catalysed by maleylpyruvate isomerase: JWS14_09540, JWS14_19155.
  3-Fumarylpyruvate <=> Fumarate + Pyruvate. 3-Fumarylpyruvate + H2O <=> Fumarate + Pyruvate (R01085, EC 3.7.1.5). Catalysed by acylpyruvate hydrolase: JWS14_00250, JWS14_09545.
  3,4-Dihydroxybenzoate <=> 3-Carboxy-cis,cis-muconate. 3,4-Dihydroxybenzoate + Oxygen <=> 3-Carboxy-cis,cis-muconate (R01631, EC 1.13.11.3). Catalysed by protocatechuate 3,4-dioxygenase, alpha subunit: pcaG (JWS14_06875); protocatechuate 3,4-dioxygenase, beta subunit: pcaH (JWS14_06870).
  4-Hydroxybenzoate <=> 3,4-Dihydroxybenzoate. 4-Hydroxybenzoate + Oxygen + NADPH + H+ <=> 3,4-Dihydroxybenzoate + NADP+ + H2O (R01298, EC 1.14.13.2). Catalysed by p-hydroxybenzoate 3-monooxygenase: JWS14_13315.
  3-Hydroxybenzoate <=> 2,5-Dihydroxybenzoate. 3-Hydroxybenzoate + Oxygen + NADH + H+ <=> 2,5-Dihydroxybenzoate + NAD+ + H2O (R02589, EC 1.14.13.24). Catalysed by 3-hydroxybenzoate 6-monooxygenase: JWS14_09565.
  Benzoate <=> (1R,6S)-1,6-Dihydroxycyclohexa-2,4-diene-1-carboxylate. Benzoate + NADPH + H+ + Oxygen <=> (1R,6S)-1,6-Dihydroxycyclohexa-2,4-diene-1-carboxylate + NADP+ (R05622, EC 1.14.12.10). Catalysed by benzoate/toluate 1,2-dioxygenase subunit alpha: benA; benzoate/toluate 1,2-dioxygenase subunit beta: benB; benzoate/toluate 1,2-dioxygenase reductase component: JWS14_12415.
  (2R,3S)-2,3-Dimethylmalate <=> Pyruvate. (2R,3S)-2,3-Dimethylmalate <=> Propanoate + Pyruvate (R01355, EC 4.1.3.32). Catalysed by 2,3-dimethylmalate lyase: JWS14_17170.
